One subsystem of NT5045 (franciscozorrilla/melanie_screen_GEMs), a genome-scale metabolic model of an organism or community that the file does not name: 5 reactions and 2 genes.
The model file names no subsystems; reactions are grouped by the subsystem or pathway that their identifiers have in BiGG, VMH, KEGG or MetaCyc, so a group may be only a fragment of its pathway.

1. LL-diaminopimelate aminotransferase, EC 2.6.1.83
   LL-2,6-Diaminoheptanedioate + 2-Oxoglutarate -> L-Glutamate + H+ + H2O + 2,3,4,5-Tetrahydrodipicolinate  (cytosol)
   Genes: NZ_NNSR01000041_1_32

2. Ornithine transacetylase, EC 2.3.1.35
   N2-Acetyl-L-ornithine + L-Glutamate <-> N-Acetyl-L-glutamate + Ornithine  (cytosol)
   Genes: NZ_NNSR01000023_1_21

3. Phenylacetate-CoA ligase (hydroxyphenylacetate), EC 6.2.1.-
   ATP + CoA + 4-Hydroxyphenylacetate -> AMP + Diphosphate + 4 Hydroxyphenylacetyl CoA C29H42N7O18P3S  (cytosol)

4. Pyridoxal-5-phosphate synthase
   Glyceraldehyde 3-phosphate + L-Glutamine + Alpha-D-Ribose 5-phosphate -> L-Glutamate + H+ + 3 H2O + Phosphate + Pyridoxal 5'-phosphate  (cytosol)

5. Phosphoserine:homoserine phosphotransferase
   L-Homoserine + O-Phospho-L-serine -> O-Phospho-L-homoserine + L-Serine  (cytosol)

Genes: NZ_NNSR01000041_1_32, NZ_NNSR01000023_1_21

Subsystem: Amino Acid Metabolism